One subsystem of BT (cumbof/muODE), a genome-scale metabolic model of an organism or community that the file does not name: 7 reactions and 6 genes.

1. ATP:L-aspartate 4-phosphotransferase, EC 2.7.2.4
   ATP + L-Aspartate <-> ADP + 4-Phospho-L-aspartate  (cytosol)
   Genes: CP092641_1_262 or CP092641_1_4108

2. L-Aspartate-4-semialdehyde:NADP+ oxidoreductase (phosphorylating), EC 1.2.1.11
   Phosphate + NADP + L-Aspartate4-semialdehyde <-> H+ + NADPH + 4-Phospho-L-aspartate  (cytosol)
   Genes: CP092641_1_1524

3. L-Aspartate-4-semialdehyde hydro-lyase (adding pyruvate and cyclizing), EC 4.3.3.7
   Pyruvate + L-Aspartate4-semialdehyde -> H+ + H2O + (2S,4S)-4-Hydroxy-2,3,4,5-tetrahydrodipicolinate  (cytosol)
   Genes: CP092641_1_3613

4. 2,3,4,5-Tetrahydrodipicolinate:NAD+ oxidoreductase, EC 1.17.1.8
   H+ + NADH + (2S,4S)-4-Hydroxy-2,3,4,5-tetrahydrodipicolinate -> H2O + NAD + tetrahydrodipicolinate  (cytosol)

5. 2,3,4,5-Tetrahydrodipicolinate:NADP+ oxidoreductase, EC 1.17.1.8
   H+ + NADPH + (2S,4S)-4-Hydroxy-2,3,4,5-tetrahydrodipicolinate -> H2O + NADP + tetrahydrodipicolinate  (cytosol)

6. LL-2,6-Diaminoheptanedioate 2-epimerase, EC 5.1.1.7
   LL-2,6-Diaminopimelate <-> meso-2,6-Diaminopimelate  (cytosol)
   Genes: CP092641_1_3255

7. meso-2,6-diaminoheptanedioate carboxy-lyase (L-lysine-forming), EC 4.1.1.20
   H+ + meso-2,6-Diaminopimelate -> CO2 + L-Lysine  (cytosol)
   Genes: CP092641_1_4107

Subsystem: L-lysine biosynthesis II